Ubiquinone and other terpenoid-quinone biosynthesis in Rhodococcus erythropolis (strain PR4 / NBRC 100887)
Subsystem of Path2Models BMID000000141990, a genome-scale metabolic model of Rhodococcus erythropolis (strain PR4 / NBRC 100887). It holds 20 reactions and 27 genes.
The model assigns no subsystems; reactions are grouped by the KEGG pathway of their KEGG reaction, so a group may be only a fragment of its pathway. Arrows are two-way because the pipeline did not curate directions.

1. 4-(2-carboxyphenyl)-4-oxobutanoyl-CoA dehydratase (cyclizing) (MNXR32993_i), EC 4.1.3.36
   H2O + 1,4-dihydroxy-2-naphthoyl-CoA(4-) <=> H(+) + 4-(2'-carboxyphenyl)-4-oxobutyryl-CoA  (intracellular)
   Genes: RER_16980 or MetaCyc_GHDE_1717_MONOMER

2. O-Succinylbenzoate:CoA ligase (AMP-forming) (MNXR33936_i), EC 6.2.1.26
   diphosphate(3-) + AMP + 4-(2'-carboxyphenyl)-4-oxobutyryl-CoA <=> CoA + 2-succinatobenzoate + ATP  (intracellular)
   Genes: RER_16870 or MetaCyc_GHDE_1706_MONOMER

3. (1R,6R)-6-hydroxy-2-succinylcyclohexa-2,4-diene-1-carboxylate hydrolyase (2-succinylbenzoate-forming) (MNXR4945_i), EC 4.2.1.113
   2-succinatobenzoate + H2O <=> (1R,6R)-2-(3-carboxylatopropanoyl)-6-hydroxycyclohexa-2,4-diene-1-carboxylate  (intracellular)
   Genes: RER_09960 or RER_17000 or RER_49900 or MetaCyc_GHDE_1719_MONOMER

4. 2-succinyl-6-hydroxy-2,4-cyclohexadiene-1-carboxylate synthase (MNXR57288_i), EC 4.2.99.20
   (1R,6R)-2-(3-carboxylatopropanoyl)-6-hydroxycyclohexa-2,4-diene-1-carboxylate + pyruvate <=> 2-succinyl-5-enolpyruvyl-6-hydroxy-3-cyclohexene-1-carboxylate  (intracellular)
   Genes: MetaCyc_GHDE_1723_MONOMER

5. 2-succinyl-5-enolpyruvyl-6-hydroxy-3-cyclohexene-1-carboxylate synthase (MNXR57284_i), EC 2.2.1.9
   H(+) + 2-oxoglutarate + isochorismate(2-) <=> CO(2) + 2-succinyl-5-enolpyruvyl-6-hydroxy-3-cyclohexene-1-carboxylate  (intracellular)
   Genes: RER_17040 or MetaCyc_GHDE_1723_MONOMER

6. 4-Hydroxyphenylpyruvate:oxygen oxidoreductase (hydroxylating,decarboxylating) (MNXR120_i), EC 1.13.11.27
   CO(2) + homogentisate <=> 3-(4-hydroxyphenyl)pyruvate + dioxygen  (intracellular)
   Genes: RER_38070 or RER_50610 or MetaCyc_GHDE_5132_MONOMER

7. L-tyrosine:2-oxoglutarate aminotransferase (MNXR32524_i), EC 2.6.1.1, 2.6.1.5, 2.6.1.57, 2.6.1.9
   2-oxoglutarate + L-tyrosine zwitterion <=> 3-(4-hydroxyphenyl)pyruvate + L-glutamate  (intracellular)
   Genes: RER_03070 or RER_03130 or RER_34510 or RER_36610 or MetaCyc_GHDE_317_MONOMER

8. 2-polyprenylphenol,NADPH:oxygen oxidoreductase (6-hydroxylating) (MNXR18370_i)
   H2O + NADP(+) + 2-Polyprenyl-6-hydroxyphenol <=> H(+) + dioxygen + 2-Polyprenylphenol + NADPH  (intracellular)
   Genes: RER_53340

9. R04987 (MNXR15867_i), EC 1.14.13.-
   3-(all-trans-octaprenyl)benzene-1,2-diol + H2O + NADP(+) <=> H(+) + 2-octaprenylphenol + dioxygen + NADPH  (intracellular)
   Genes: RER_53340

10. all-trans-polyprenyl diphosphate:1,4-dihydroxy-2-naphthoate polyprenyltransferase (MNXR59899_i), EC 2.5.1.74
   1,4-dihydroxy-2-naphthoate + all-trans-Octaprenyl diphosphate <=> diphosphate(3-) + CO(2) + 2-Demethylmenaquinone  (intracellular)
   Genes: RER_16820

11. S-adenosyl-L-methione:demethylmenaquinone methyltransferase (MNXR59755_i), EC 2.1.1.163
   H(+) + S-adenosyl-L-homocysteine + Menaquinone <=> S-adenosyl-L-methionine + 2-Demethylmenaquinone  (intracellular)
   Genes: RER_17070

12. R06859 (MNXR60302_i), EC 2.1.1.163
   H(+) + Phylloquinone + S-adenosyl-L-homocysteine <=> S-adenosyl-L-methionine + demethylphylloquinone  (intracellular)
   Genes: RER_17070

13. R06858 (MNXR60301_i), EC 2.5.1.-
   1,4-dihydroxy-2-naphthoate + Phytyl diphosphate <=> diphosphate(3-) + CO(2) + demethylphylloquinone  (intracellular)
   Genes: RER_16820

14. 4-Coumarate:CoA ligase (AMP-forming) (MNXR227_i), EC 6.2.1.12
   diphosphate(3-) + AMP + 4-coumaroyl-CoA <=> CoA + ATP + trans-4-coumarate  (intracellular)
   Genes: MetaCyc_GHDE_1638_MONOMER

15. R08774 (MNXR60917_i), EC 2.1.1.201
   S-adenosyl-L-homocysteine + 2-Polyprenyl-3-methyl-6-methoxy-1,4-benzoquinone <=> S-adenosyl-L-methionine + 2-Polyprenyl-6-methoxy-1,4-benzoquinone  (intracellular)
   Genes: RER_17070

16. methyltransferase (MNXR56039_i), EC 2.1.1.163, 2.1.1.201
   H(+) + S-adenosyl-L-homocysteine + 2-Octaprenyl-3-methyl-6-methoxy-1,4-benzoquinone <=> S-adenosyl-L-methionine + 6-methoxy-2-octaprenyl-1,4-benzoquinone  (intracellular)
   Genes: RER_17070

17. chorismate hydroxymutase (MNXR3070_i), EC 5.4.4.2, 5.4.99.6
   chorismate(2-) <=> isochorismate(2-)  (intracellular)
   Genes: RER_11150 or RER_26950 or MetaCyc_GHDE_1133_MONOMER or MetaCyc_GHDE_2722_MONOMER

18. NADH:menaquinone oxidoreductase (MNXR59431_i), EC 1.6.5.2
   H(+) + NADH(2-) + Menaquinone <=> NAD(+) + Menaquinol  (intracellular)
   Genes: RER_19670

19. NADH:phylloquinone oxidoreductase (MNXR56398_i), EC 1.6.5.2
   H(+) + NADH(2-) + Phylloquinone <=> phyllohydroquinone + NAD(+)  (intracellular)
   Genes: RER_19670

20. 1,4-dihydroxy-2-naphthoyl-CoA hydrolase (MNXR9109_i), EC 3.1.2.28
   H2O + 1,4-dihydroxy-2-naphthoyl-CoA(4-) <=> H(+) + CoA + 1,4-dihydroxy-2-naphthoate  (intracellular)

Genes: RER_16980, MetaCyc_GHDE_1717_MONOMER, RER_16870, MetaCyc_GHDE_1706_MONOMER, RER_09960, RER_17000, RER_49900, MetaCyc_GHDE_1719_MONOMER, RER_17040, MetaCyc_GHDE_1723_MONOMER, RER_53340, RER_11150, RER_26950, MetaCyc_GHDE_1133_MONOMER, MetaCyc_GHDE_2722_MONOMER, RER_38070, RER_50610, MetaCyc_GHDE_5132_MONOMER, RER_17070, RER_16820, RER_19670, RER_03070, RER_03130, RER_34510, RER_36610, MetaCyc_GHDE_317_MONOMER, MetaCyc_GHDE_1638_MONOMER